A KEGG organism pathway
Organism: Rhodococcus sp. p52 (Prokaryotes > Bacteria > Actinomycetota > Rhodococcus)
Genes are placed on KEGG's reference pathway by orthology. The organism may not use every step.
Only part of this genome's gene assignments is listed here. (part 8 of 9)

Further reactions:
- Undecaprenyl-diphospho-N-acetylmuramoyl-L-alanyl-D-glutamyl-meso-2,6-diaminopimeloyl-D-alanyl-D-alanine <=> Undecaprenyl-diphospho-N-acetylmuramoyl-(N-acetylglucosamine)-L-alanyl-D-glutamyl-meso-2,6-diaminopimeloyl-D-alanyl-D-alanine. Undecaprenyl-diphospho-N-acetylmuramoyl-L-alanyl-D-glutamyl-meso-2,6-diaminopimeloyl-D-alanyl-D-alanine + UDP-N-acetyl-alpha-D-glucosamine <=> Undecaprenyl-diphospho-N-acetylmuramoyl-(N-acetylglucosamine)-L-alanyl-D-glutamyl-meso-2,6-diaminopimeloyl-D-alanyl-D-alanine + UDP (R05032, EC 2.4.1.227). Catalysed by UDP-N-acetylglucosamine--N-acetylmuramyl-(pentapeptide) pyrophosphoryl-undecaprenol N-acetylglucosamine transferase: IM25_02120, IM25_19775.
- UDP-glucose <=> D-Glucose 1-phosphate. UDP-glucose + H2O <=> UMP + D-Glucose 1-phosphate (R00287, EC 3.6.1.9). Catalysed by nucleoside triphosphate diphosphatase: IM25_11420.
- Sucrose <=> D-Glucose + D-Fructose. Sucrose + H2O <=> D-Fructose + D-Glucose (R00801, EC 3.2.1.20). Catalysed by alpha-glucosidase: IM25_14445.
- alpha,alpha-Trehalose <=> D-Glucose. alpha,alpha-Trehalose + H2O <=> 2 D-Glucose (R00010, EC 3.2.1.28). Catalysed by alpha,alpha-trehalase: IM25_20555.
- UDP-glucose <=> alpha,alpha'-Trehalose 6-phosphate. UDP-glucose + alpha-D-Glucose 6-phosphate <=> UDP + alpha,alpha'-Trehalose 6-phosphate (R02737, EC 2.4.1.15). Catalysed by trehalose 6-phosphate synthase: IM25_01520, IM25_09285.
- alpha,alpha'-Trehalose 6-phosphate <=> alpha,alpha-Trehalose. alpha,alpha'-Trehalose 6-phosphate + H2O <=> alpha,alpha-Trehalose + Orthophosphate (R02778, EC 3.1.3.12). Catalysed by trehalose 6-phosphate phosphatase: IM25_17875.
- Cellobiose <=> D-Glucose. Cellobiose + H2O <=> 2 D-Glucose (R00306, EC 3.2.1.21). Catalysed by beta-glucosidase: IM25_12980.
- Cellodextrin <=> Cellobiose. Cellodextrin + (n-2) H2O <=> (n-2) D-Glucose + Cellobiose (R02887, EC 3.2.1.21). Catalysed by beta-glucosidase: IM25_12980.
- beta-D-Glucoside <=> D-Glucose. beta-D-Glucoside + H2O <=> D-Glucose + ROH (R03527, EC 3.2.1.21). Catalysed by beta-glucosidase: IM25_12980.
- D-Glucuronolactone <=> D-Glucarate. D-Glucuronolactone + NAD+ + 2 H2O <=> D-Glucarate + NADH + H+ (R02957, EC 1.2.1.3). Catalysed by aldehyde dehydrogenase (NAD+): IM25_03275, IM25_09925, IM25_13530.
- O-Succinyl-L-homoserine <=> 2-Oxobutanoate. O-Succinyl-L-homoserine + H2O <=> 2-Oxobutanoate + Succinate + Ammonia (R00999, EC 2.5.1.48). Catalysed by cystathionine gamma-synthase: IM25_11560.
- O-Succinyl-L-homoserine <=> L-Homocysteine. O-Succinyl-L-homoserine + Hydrogen sulfide <=> L-Homocysteine + Succinate (R01288, EC 2.5.1.48). Catalysed by cystathionine gamma-synthase: IM25_11560.
- Toluate <=> cis-1,2-Dihydroxy-4-methylcyclohexa-3,5-diene-1-carboxylate. Toluate + Oxygen + NADPH + H+ <=> cis-1,2-Dihydroxy-4-methylcyclohexa-3,5-diene-1-carboxylate + NADP+ (R05291, EC 1.14.12.-). Catalysed by benzoate/toluate 1,2-dioxygenase subunit alpha: IM25_04930; benzoate/toluate 1,2-dioxygenase subunit beta: IM25_04935; benzoate/toluate 1,2-dioxygenase reductase component: IM25_04940.
- cis-1,2-Dihydroxy-4-methylcyclohexa-3,5-diene-1-carboxylate <=> 4-Methylcatechol. cis-1,2-Dihydroxy-4-methylcyclohexa-3,5-diene-1-carboxylate + NADP+ <=> 4-Methylcatechol + CO2 + NADPH + H+ (R05293, EC 1.3.1.67). Catalysed by dihydroxycyclohexadiene carboxylate dehydrogenase: benD.
- Indole-3-acetaldehyde <=> Indole-3-acetate. Indole-3-acetaldehyde + NAD+ + H2O <=> Indole-3-acetate + NADH + H+ (R02678, EC 1.2.1.3). Catalysed by aldehyde dehydrogenase (NAD+): IM25_03275, IM25_09925, IM25_13530.
- (Indol-3-yl)acetamide <=> Indole-3-acetate. (Indol-3-yl)acetamide + H2O <=> Indole-3-acetate + Ammonia (R03096, EC 3.5.1.4). Catalysed by amidase: IM25_04090, IM25_20420, IM25_20930.
- 3-Indoleacetonitrile <=> Indole-3-acetate. 3-Indoleacetonitrile + 2 H2O <=> Indole-3-acetate + Ammonia (R03093, EC 3.5.5.1). Catalysed by nitrilase: IM25_18310.
- 3-Oxoadipate <=> 2-Maleylacetate. 3-Oxoadipate + NAD+ <=> 2-Maleylacetate + NADH + H+ (R02988, EC 1.3.1.32). Catalysed by maleylacetate reductase: IM25_11225.
- 3-Oxoadipate <=> 2-Maleylacetate. 3-Oxoadipate + NADP+ <=> 2-Maleylacetate + NADPH + H+ (R02989, EC 1.3.1.32). Catalysed by maleylacetate reductase: IM25_11225.
- 3-Hydroxyanthranilate <=> Cinnavalininate. 2 3-Hydroxyanthranilate + 4 Oxygen <=> Cinnavalininate + 2 Superoxide + 2 Hydrogen peroxide + 2 H+ (R02670, EC 1.11.1.21, 1.11.1.6). Catalysed by catalase: IM25_06725, IM25_06775, IM25_08250; catalase-peroxidase: IM25_20095.
- Nicotinate D-ribonucleotide <=> Nicotinate. Nicotinate D-ribonucleotide + Diphosphate + ADP + Orthophosphate <=> Nicotinate + 5-Phospho-alpha-D-ribose 1-diphosphate + ATP + H2O + H+ (R01724, EC 6.3.4.21). Catalysed by nicotinate phosphoribosyltransferase: IM25_14080.
- Nicotinate <=> Nicotinamide. Nicotinamide + H2O <=> Nicotinate + Ammonia (R01268, EC 3.5.1.19). Catalysed by nicotinamidase/pyrazinamidase: IM25_14075.
- Nicotinate D-ribonucleotide <=> Deamino-NAD+. Deamino-NAD+ + H2O <=> AMP + Nicotinate D-ribonucleotide (R03004, EC 3.6.1.22, 3.6.1.9). Catalysed by NAD+ diphosphatase: IM25_21655; nucleoside triphosphate diphosphatase: IM25_11420.
- Nicotinate D-ribonucleotide <=> Nicotinate D-ribonucleoside. Nicotinate D-ribonucleotide + H2O <=> Nicotinate D-ribonucleoside + Orthophosphate (R03346, EC 3.1.3.5). Catalysed by 5'-nucleotidase: IM25_07620; 5'-nucleotidase: IM25_17595; 5'/3'-nucleotidase: IM25_01500.
- Nicotinate D-ribonucleoside <=> Nicotinate. Nicotinate D-ribonucleoside + Orthophosphate <=> Nicotinate + alpha-D-Ribose 1-phosphate + H+ (R02295, EC 2.4.2.1). Catalysed by purine-nucleoside phosphorylase: IM25_22260.
- NAD+ <=> NADP+. ATP + NAD+ <=> ADP + NADP+ (R00104, EC 2.7.1.23). Catalysed by NAD+ kinase: IM25_18810.
- NAD+ <=> Nicotinamide. NAD+ + Histone N6-acetyl-L-lysine + H2O <=> Nicotinamide + Histone-L-lysine + O-Acetyl-ADP-ribose + H+ (R10633, EC 2.3.1.286). Catalysed by NAD-dependent protein deacetylase/lipoamidase: IM25_13660.
- NAD+ <=> Nicotinamide. NAD+ + Protein N6-acetyl-L-lysine + H2O <=> Nicotinamide + Protein lysine + O-Acetyl-ADP-ribose + H+ (R10634, EC 2.3.1.286). Catalysed by NAD-dependent protein deacetylase/lipoamidase: IM25_13660.
- NAD+ <=> NADP+. NADPH + NAD+ + H+ <=> NADP+ + NADH + H+ (R13176, EC 7.1.1.1). Catalysed by proton-translocating NAD(P)+ transhydrogenase subunit alpha: IM25_13670, IM25_13675; proton-translocating NAD(P)+ transhydrogenase subunit beta: IM25_13680.
- dGDP <=> dGTP. dGTP + Pyruvate <=> dGDP + Phosphoenolpyruvate (R01858, EC 2.7.1.40). Catalysed by pyruvate kinase: IM25_19335.
- dGDP <=> dGMP. ATP + dGMP <=> ADP + dGDP (R02090, EC 2.7.4.8). Catalysed by guanylate kinase: IM25_16385.
- dCDP <=> dCMP. ATP + dCMP <=> ADP + dCDP (R01665, EC 2.7.4.25). Catalysed by CMP/dCMP kinase: IM25_18755.
- Links Enzyme N6-(lipoyl)lysine + 4-Methyl-2-oxopentanoate and [Dihydrolipoyllysine-residue (2-methylpropanoyl)transferase] S-(3-methylbutanoyl)dihydrolipoyllysine. 4-Methyl-2-oxopentanoate + Enzyme N6-(lipoyl)lysine <=> [Dihydrolipoyllysine-residue (2-methylpropanoyl)transferase] S-(3-methylbutanoyl)dihydrolipoyllysine + CO2 (R01702, EC 1.2.4.4). Catalysed by 2-oxoisovalerate dehydrogenase E1 component subunit alpha: IM25_13700; 2-oxoisovalerate dehydrogenase E1 component subunit beta: IM25_13695; 2-oxoisovalerate dehydrogenase E1 component: IM25_03155.
- 1,4-beta-D-Mannan <=> D-Mannose. 1,4-beta-D-Mannan + (n-1) H2O <=> n D-Mannose (R01332, EC 3.2.1.78). Catalysed by mannan endo-1,4-beta-mannosidase: IM25_21030; mannan endo-1,4-beta-mannosidase: IM25_03040, IM25_17020.
- L-Alanine <=> D-Alanine (R00401, EC 5.1.1.1). Catalysed by alanine racemase: IM25_00155.
- (1R,6S)-1,6-Dihydroxycyclohexa-2,4-diene-1-carboxylate <=> Benzoate. Benzoate + NADPH + H+ + Oxygen <=> (1R,6S)-1,6-Dihydroxycyclohexa-2,4-diene-1-carboxylate + NADP+ (R05622, EC 1.14.12.10). Catalysed by benzoate/toluate 1,2-dioxygenase subunit alpha: IM25_04930; benzoate/toluate 1,2-dioxygenase subunit beta: IM25_04935; benzoate/toluate 1,2-dioxygenase reductase component: IM25_04940.
- Formate <=> CO2. Formate + NAD+ <=> H+ + CO2 + NADH (R00519, EC 1.17.1.9). Catalysed by formate dehydrogenase major subunit: IM25_14330, IM25_14335; formate dehydrogenase iron-sulfur subunit: IM25_14325.
- L-Citrulline <=> L-Arginine. L-Arginine + H2O <=> L-Citrulline + Ammonia (R00552, EC 3.5.3.6). Catalysed by arginine deiminase: IM25_11140.
- 4-Guanidinobutanamide <=> 4-Guanidinobutanoate. 4-Guanidinobutanamide + H2O <=> 4-Guanidinobutanoate + Ammonia (R03180, EC 3.5.1.4). Catalysed by amidase: IM25_04090, IM25_20420, IM25_20930.
- Indole <=> L-Tryptophan. L-Serine + Indole <=> L-Tryptophan + H2O (R00674, EC 4.2.1.20). Catalysed by tryptophan synthase alpha chain: IM25_19350; tryptophan synthase beta chain: IM25_19355; tryptophan synthase beta chain: IM25_12610.
- 3-Dehydroshikimate <=> Shikimate. Shikimate + NAD+ <=> 3-Dehydroshikimate + NADH + H+ (R06847, EC 1.1.1.24). Catalysed by quinate/shikimate dehydrogenase (NAD+): IM25_01750.
- Pyridoxal phosphate <=> Pyridoxamine phosphate. Pyridoxamine phosphate + H2O + Oxygen <=> Pyridoxal phosphate + Ammonia + Hydrogen peroxide (R00277, EC 1.4.3.5). Catalysed by pyridoxamine 5'-phosphate oxidase: IM25_10440, IM25_11300.
- Pyridoxamine phosphate <=> Pyridoxamine. ATP + Pyridoxamine <=> ADP + Pyridoxamine phosphate (R02493, EC 2.7.1.35). Catalysed by pyridoxine kinase: IM25_14710.
- O-Phospho-L-serine <=> L-Cysteine. O-Phospho-L-serine + Hydrogen sulfide <=> L-Cysteine + Orthophosphate (R07274, EC 2.5.1.47). Catalysed by cysteine synthase: IM25_01110, IM25_03285.
- Androstenedione <=> Androsta-1,4-diene-3,17-dione. Androstenedione + Acceptor <=> Androsta-1,4-diene-3,17-dione + Reduced acceptor (R09884, EC 1.3.99.4). Catalysed by 3-oxosteroid 1-dehydrogenase: IM25_02475, IM25_02510, IM25_08860.
- Androsta-1,4-diene-3,17-dione <=> 9alpha-Hydroxyandrosta-1,4-diene-3,17-dione. Androsta-1,4-diene-3,17-dione + 2 Reduced ferredoxin + 2 H+ + Oxygen <=> 9alpha-Hydroxyandrosta-1,4-diene-3,17-dione + 2 Oxidized ferredoxin + H2O (R09860, EC 1.14.15.30). Catalysed by 3-ketosteroid 9alpha-monooxygenase subunit A: IM25_02790, IM25_08870; 3-ketosteroid 9alpha-monooxygenase subunit B: IM25_00690.
- 3-Hydroxy-9,10-secoandrosta-1,3,5(10)-triene-9,17-dione <=> 3,4-Dihydroxy-9,10-secoandrosta-1,3,5(10)-triene-9,17-dione. 3-Hydroxy-9,10-secoandrosta-1,3,5(10)-triene-9,17-dione + Reduced FMN + Oxygen <=> 3,4-Dihydroxy-9,10-secoandrosta-1,3,5(10)-triene-9,17-dione + FMN + H2O (R09819, EC 1.14.14.12). Catalysed by 3-hydroxy-9,10-secoandrosta-1,3,5(10)-triene-9,17-dione monooxygenase: IM25_02760, IM25_08875.
- 3,4-Dihydroxy-9,10-secoandrosta-1,3,5(10)-triene-9,17-dione <=> 3-Hydroxy-5,9,17-trioxo-4,5:9,10-disecoandrosta-1(10),2-dien-4-oate. 3,4-Dihydroxy-9,10-secoandrosta-1,3,5(10)-triene-9,17-dione + Oxygen <=> 3-Hydroxy-5,9,17-trioxo-4,5:9,10-disecoandrosta-1(10),2-dien-4-oate (R04597, EC 1.13.11.25). Catalysed by 3,4-dihydroxy-9,10-secoandrosta-1,3,5(10)-triene-9,17-dione 4,5-dioxygenase: IM25_02765, IM25_08885.
- 3-Hydroxy-5,9,17-trioxo-4,5:9,10-disecoandrosta-1(10),2-dien-4-oate <=> 3-[(3aS,4S,7aS)-7a-Methyl-1,5-dioxo-octahydro-1H-inden-4-yl]propanoate. 3-Hydroxy-5,9,17-trioxo-4,5:9,10-disecoandrosta-1(10),2-dien-4-oate + H2O <=> 3-[(3aS,4S,7aS)-7a-Methyl-1,5-dioxo-octahydro-1H-inden-4-yl]propanoate + (2Z,4Z)-2-Hydroxyhexa-2,4-dienoate (R09883, EC 3.7.1.17). Catalysed by 4,5:9,10-diseco-3-hydroxy-5,9,17-trioxoandrosta-1(10),2-diene-4-oate hydrolase: IM25_08880.
- 3-[(3aS,4S,7aS)-7a-Methyl-1,5-dioxo-octahydro-1H-inden-4-yl]propanoate <=> 3-[(3aS,4S,7aS)-7a-Methyl-1,5-dioxo-octahydro-1H-inden-4-yl]propanoyl-CoA. ATP + 3-[(3aS,4S,7aS)-7a-Methyl-1,5-dioxo-octahydro-1H-inden-4-yl]propanoate + CoA <=> AMP + Diphosphate + 3-[(3aS,4S,7aS)-7a-Methyl-1,5-dioxo-octahydro-1H-inden-4-yl]propanoyl-CoA (R10769, EC 6.2.1.41). Catalysed by HIP---CoA ligase: IM25_08980.
- Thymine <=> Thymidine. Thymidine + Orthophosphate <=> Thymine + 2-Deoxy-D-ribose 1-phosphate (R01570, EC 2.4.2.2, 2.4.2.4). Catalysed by thymidine phosphorylase: IM25_22310; purine/pyrimidine-nucleoside phosphorylase: IM25_17440.
- dTTP <=> dTMP. dTTP + H2O <=> dTMP + Diphosphate (R11323, EC 3.6.1.9). Catalysed by nucleoside triphosphate diphosphatase: IM25_11420.
- Thymidine <=> dTMP. dTMP + H2O <=> Thymidine + Orthophosphate (R01569, EC 3.1.3.5). Catalysed by 5'-nucleotidase: IM25_07620; 5'-nucleotidase: IM25_17595; 5'/3'-nucleotidase: IM25_01500.
- 7,8-Diaminononanoate <=> 8-Amino-7-(carboxyamino)nonanoate. 7,8-Diaminononanoate + CO2 <=> 8-Amino-7-(carboxyamino)nonanoate (R12933, EC 6.3.3.3). Catalysed by dethiobiotin synthetase: IM25_19595.
- Pimeloyl-CoA <=> 6-Carboxyhex-2-enoyl-CoA. Pimeloyl-CoA + NAD+ <=> 6-Carboxyhex-2-enoyl-CoA + NADH + H+ (R05311, EC 1.3.1.62). Catalysed by pimeloyl-CoA dehydrogenase large subunit: IM25_06080; pimeloyl-CoA dehydrogenase small subunit: IM25_07650.
- 3-Hydroxypimeloyl-CoA <=> 3-Oxopimeloyl-CoA. 3-Hydroxypimeloyl-CoA + NAD+ <=> 3-Oxopimeloyl-CoA + NADH + H+ (R05305, EC 1.1.1.35). Catalysed by 3-hydroxyacyl-CoA dehydrogenase / enoyl-CoA hydratase / 3-hydroxybutyryl-CoA epimerase: IM25_08045.
- 3-Oxopimeloyl-CoA <=> Glutaryl-CoA. 3-Oxopimeloyl-CoA + CoA <=> Glutaryl-CoA + Acetyl-CoA (R05586, EC 2.3.1.16). Catalysed by acetyl-CoA acyltransferase: IM25_09000, IM25_09110, IM25_14575, IM25_05505, IM25_07250.
- Biotin <=> Biotinyl-5'-AMP. ATP + Biotin <=> Diphosphate + Biotinyl-5'-AMP (R01074, EC 6.3.4.15). Catalysed by BirA family transcriptional regulator, biotin operon repressor / biotin---[acetyl-CoA-carboxylase] ligase: IM25_22070.
- Biotinyl-5'-AMP <=> Holo-[carboxylase]. Biotinyl-5'-AMP + Apo-[carboxylase] <=> AMP + Holo-[carboxylase] (R05145, EC 6.3.4.15). Catalysed by BirA family transcriptional regulator, biotin operon repressor / biotin---[acetyl-CoA-carboxylase] ligase: IM25_22070.
- (S)-Allantoin <=> (R)(-)-Allantoin (R03925, EC 5.1.99.3). Catalysed by allantoin racemase: IM25_10070.
- Urea <=> Urea-1-carboxylate. ATP + Urea + HCO3- <=> ADP + Orthophosphate + Urea-1-carboxylate (R00774, EC 6.3.4.6). Catalysed by urea/guanidine carboxylase: IM25_12870.
- Urea-1-carboxylate <=> CO2. Urea-1-carboxylate + H2O <=> 2 CO2 + 2 Ammonia (R00005, EC 3.5.1.54). Catalysed by allophanate hydrolase: IM25_01640.
- Urea <=> HCO3-. Urea + 2 H2O <=> HCO3- + 2 Ammonia (R13420, EC 3.5.1.5). Catalysed by urease subunit alpha: IM25_17305; urease subunit beta: IM25_17310; urease subunit gamma: IM25_17315.
- HCO3- <=> CO2. HCO3- + H+ <=> CO2 + H2O (R10092, EC 4.2.1.1). Catalysed by carbonic anhydrase: IM25_08665.
- ADP-glucose <=> alpha-Maltose 1-phosphate. ADP-glucose + D-Glucose 1-phosphate <=> ADP + alpha-Maltose 1-phosphate (R11530, EC 2.4.1.342). Catalysed by alpha-maltose-1-phosphate synthase: IM25_12335.
- alpha-Maltose 1-phosphate <=> Amylose. alpha-Maltose 1-phosphate + Amylose(n) <=> Orthophosphate + Amylose(n+2) (R09994, EC 2.4.99.16). Catalysed by starch synthase (maltosyl-transferring): IM25_14060.
- Starch <=> Dextrin. Starch <=> Dextrin + Maltose (R02112, EC 3.2.1.1). Catalysed by maltose alpha-D-glucosyltransferase / alpha-amylase: IM25_10120.
- Maltodextrin <=> Maltose. Maltodextrin + H2O <=> Maltose (R11262, EC 3.2.1.1). Catalysed by maltose alpha-D-glucosyltransferase / alpha-amylase: IM25_10120.
- Maltose <=> D-Glucose. Maltose + H2O <=> 2 D-Glucose (R00028, EC 3.2.1.20). Catalysed by alpha-glucosidase: IM25_14445.
- Maltose <=> alpha,alpha-Trehalose (R01557, EC 5.4.99.16). Catalysed by maltose alpha-D-glucosyltransferase / alpha-amylase: IM25_10120.
- Maltose <=> D-Glucose. Amylose + n D-Glucose <=> n Maltose (R05196, EC 2.4.1.25). Catalysed by 4-alpha-glucanotransferase: IM25_13580.
- Maltose <=> alpha-Maltose 1-phosphate. ATP + Maltose <=> ADP + alpha-Maltose 1-phosphate (R09945, EC 2.7.1.175). Catalysed by maltokinase: IM25_10115.
- 4a-Hydroxytetrahydrobiopterin <=> Dihydrobiopterin. 4a-Hydroxytetrahydrobiopterin <=> Dihydrobiopterin + H2O (R04734, EC 4.2.1.96). Catalysed by 4a-hydroxytetrahydrobiopterin dehydratase: IM25_12190.
- Tetrahydrobiopterin <=> 7,8-Dihydrobiopterin. Tetrahydrobiopterin + NADP+ <=> 7,8-Dihydrobiopterin + NADPH + H+ (R11765, EC 1.5.1.3). Catalysed by dihydrofolate reductase: IM25_10880.
- Naringenin <=> Naringenin 7-O-beta-D-glucoside. Naringenin 7-O-beta-D-glucoside + H2O <=> Naringenin + beta-D-Glucose (R13081, EC 3.2.1.21). Catalysed by beta-glucosidase: IM25_12980.
- Ectoine <=> 5-Hydroxyectoine. Ectoine + 2-Oxoglutarate + Oxygen <=> 5-Hydroxyectoine + Succinate + CO2 (R08050, EC 1.14.11.55). Catalysed by ectoine hydroxylase: IM25_10150.
- (S)-4-Hydroxymandelonitrile <=> Dhurrin. Dhurrin + H2O <=> (S)-4-Hydroxymandelonitrile + beta-D-Glucose (R10035, EC 3.2.1.21). Catalysed by beta-glucosidase: IM25_12980.
- Reduced FMN <=> FMN. Reduced FMN + NADP+ <=> FMN + NADPH + H+ (R05706, EC 1.5.1.38). Catalysed by FMN reductase: IM25_13395, IM25_19040.
- Reduced FMN <=> Dimethylbenzimidazole. Reduced FMN + Oxygen <=> Dimethylbenzimidazole + D-Erythrose 4-phosphate + H2O (R09083, EC 1.13.11.79). Catalysed by 5,6-dimethylbenzimidazole synthase: IM25_09580.
- Methylamine <=> Formaldehyde. Methylamine + H2O + 2 Amicyanin <=> Formaldehyde + Ammonia + 2 Reduced amicyanin + 2 H+ (R00606, EC 1.4.9.1). Catalysed by methylamine dehydrogenase light chain: IM25_07085.
- Formaldehyde <=> Formate. 2 Formaldehyde + H2O <=> Formate + Methanol (R00614, EC 1.2.98.1). Catalysed by formaldehyde dismutase / methanol dehydrogenase: IM25_00685.
- S-(Hydroxymethyl)glutathione <=> S-Formylglutathione. S-(Hydroxymethyl)glutathione + NAD+ <=> S-Formylglutathione + NADH + H+ (R06983, EC 1.1.1.284). Catalysed by S-(hydroxymethyl)glutathione dehydrogenase / alcohol dehydrogenase: IM25_20265.
- Methylamine <=> N-Methyl-L-glutamate. Methylamine + L-Glutamate <=> Ammonia + N-Methyl-L-glutamate (R01586, EC 2.1.1.21). Catalysed by methylamine---glutamate N-methyltransferase subunit A: IM25_14645; methylamine---glutamate N-methyltransferase subunit B: IM25_14640; methylamine---glutamate N-methyltransferase subunit C: IM25_14635.
- Trimethylamine <=> Trimethylamine N-oxide. Trimethylamine + NADPH + H+ + Oxygen <=> Trimethylamine N-oxide + NADP+ + H2O (R05623, EC 1.14.13.148). Catalysed by trimethylamine monooxygenase: IM25_14250.
- Acetone <=> Methyl acetate. Acetone + NADPH + H+ + Oxygen <=> Methyl acetate + NADP+ + H2O (R10704, EC 1.14.13.226). Catalysed by acetone monooxygenase (methyl acetate-forming): IM25_04320.
- Methyl acetate <=> Acetate. Methyl acetate + H2O <=> Acetate + Methanol (R10705, EC 3.1.1.114). Catalysed by methyl acetate hydrolase: IM25_04305.
- Dopamine <=> 3-Methoxytyramine. S-Adenosyl-L-methionine + Dopamine <=> S-Adenosyl-L-homocysteine + 3-Methoxytyramine (R04301, EC 2.1.1.6). Catalysed by catechol O-methyltransferase: IM25_15315.
- Homovanillate <=> 3,4-Dihydroxyphenylacetate. S-Adenosyl-L-methionine + 3,4-Dihydroxyphenylacetate <=> S-Adenosyl-L-homocysteine + Homovanillate (R03304, EC 2.1.1.6). Catalysed by catechol O-methyltransferase: IM25_15315.
- 5-Oxoproline <=> L-Glutamate. ATP + 5-Oxoproline + 2 H2O <=> ADP + Orthophosphate + L-Glutamate (R00251, EC 3.5.2.9). Catalysed by 5-oxoprolinase (ATP-hydrolysing) subunit A: IM25_08745.
- Propanoate <=> Propanoyl-CoA. ATP + Propanoate + CoA <=> ADP + Orthophosphate + Propanoyl-CoA (R00920, EC 6.2.1.13). Catalysed by acetate---CoA ligase (ADP-forming): IM25_24400.
- Propanoate <=> Propanoyl-CoA. ATP + Propanoate + CoA <=> AMP + Diphosphate + Propanoyl-CoA (R00925, EC 6.2.1.1, 6.2.1.17). Catalysed by acetyl-CoA synthetase: IM25_08365, IM25_15260; propionyl-CoA synthetase: prpE (IM25_10525).
- Propanoate <=> Propanoyl phosphate. ATP + Propanoate <=> ADP + Propanoyl phosphate (R01353, EC 2.7.2.1). Catalysed by acetate kinase: IM25_01985.
- D-Tagatose 6-phosphate <=> D-Tagatose 1,6-bisphosphate. D-Tagatose 6-phosphate + ATP <=> D-Tagatose 1,6-bisphosphate + ADP (R03236, EC 2.7.1.11). Catalysed by 6-phosphofructokinase 2: IM25_16455; ATP-dependent phosphofructokinase / diphosphate-dependent phosphofructokinase: IM25_20790.
- D-Tagatose 6-phosphate <=> D-Tagatose 1,6-bisphosphate. CTP + D-Tagatose 6-phosphate <=> CDP + D-Tagatose 1,6-bisphosphate (R03237, EC 2.7.1.11). Catalysed by 6-phosphofructokinase 2: IM25_16455.
- D-Tagatose 6-phosphate <=> D-Tagatose 1,6-bisphosphate. UTP + D-Tagatose 6-phosphate <=> UDP + D-Tagatose 1,6-bisphosphate (R03238, EC 2.7.1.11). Catalysed by 6-phosphofructokinase 2: IM25_16455.
- D-Tagatose 6-phosphate <=> D-Tagatose 1,6-bisphosphate. ITP + D-Tagatose 6-phosphate <=> IDP + D-Tagatose 1,6-bisphosphate (R03239, EC 2.7.1.11). Catalysed by 6-phosphofructokinase 2: IM25_16455.
- myo-Inositol 4-phosphate <=> myo-Inositol. myo-Inositol 4-phosphate + H2O <=> myo-Inositol + Orthophosphate (R01186, EC 3.1.3.25). Catalysed by myo-inositol-1(or 4)-monophosphatase: IM25_15830, IM25_19405.
- 4-Aminobutyraldehyde <=> 4-Aminobutanoate. 4-Aminobutyraldehyde + NADP+ + H2O <=> 4-Aminobutanoate + NADPH + H+ (R01986, EC 1.2.1.3). Catalysed by aldehyde dehydrogenase (NAD+): IM25_03275, IM25_09925, IM25_13530.
- 4-Aminobutyraldehyde <=> 4-Aminobutanoate. 4-Aminobutyraldehyde + NAD+ + H2O <=> 4-Aminobutanoate + NADH + H+ (R02549, EC 1.2.1.3). Catalysed by aldehyde dehydrogenase (NAD+): IM25_03275, IM25_09925, IM25_13530.
- Putrescine <=> 4-Aminobutyraldehyde. Putrescine + Pyruvate <=> 4-Aminobutyraldehyde + L-Alanine (R08714, EC 2.6.1.113). Catalysed by putrescine---pyruvate transaminase: IM25_15700.
- L-Adrenaline <=> L-Metanephrine. S-Adenosyl-L-methionine + L-Adrenaline <=> S-Adenosyl-L-homocysteine + L-Metanephrine (R02920, EC 2.1.1.6). Catalysed by catechol O-methyltransferase: IM25_15315.
- 3,4-Dihydroxymandelaldehyde <=> 3,4-Dihydroxyphenylethyleneglycol. 3,4-Dihydroxyphenylethyleneglycol + NAD+ <=> 3,4-Dihydroxymandelaldehyde + NADH + H+ (R04880, EC 1.1.1.1). Catalysed by S-(hydroxymethyl)glutathione dehydrogenase / alcohol dehydrogenase: IM25_20265; alcohol dehydrogenase, propanol-preferring: IM25_02915, IM25_08110.
- 3,4-Dihydroxyphenylethyleneglycol <=> 3-Methoxy-4-hydroxyphenylethyleneglycol. S-Adenosyl-L-methionine + 3,4-Dihydroxyphenylethyleneglycol <=> S-Adenosyl-L-homocysteine + 3-Methoxy-4-hydroxyphenylethyleneglycol (R04881, EC 2.1.1.6). Catalysed by catechol O-methyltransferase: IM25_15315.
- 3,4-Dihydroxymandelate <=> 3-Methoxy-4-hydroxymandelate. S-Adenosyl-L-methionine + 3,4-Dihydroxymandelate <=> S-Adenosyl-L-homocysteine + 3-Methoxy-4-hydroxymandelate (R04887, EC 2.1.1.6). Catalysed by catechol O-methyltransferase: IM25_15315.
- L-Noradrenaline <=> L-Normetanephrine. S-Adenosyl-L-methionine + L-Noradrenaline <=> S-Adenosyl-L-homocysteine + L-Normetanephrine (R02534, EC 2.1.1.6). Catalysed by catechol O-methyltransferase: IM25_15315.
- N-Methylhydantoin <=> N-Carbamoylsarcosine. ATP + N-Methylhydantoin + 2 H2O <=> ADP + Orthophosphate + N-Carbamoylsarcosine (R03187, EC 3.5.2.14). Catalysed by N-methylhydantoinase A: IM25_04050; N-methylhydantoinase B: IM25_04045.
- L-Glutamate 5-semialdehyde <=> L-Glutamate. L-Glutamate 5-semialdehyde + NAD+ + H2O <=> L-Glutamate + NADH + H+ (R00245, EC 1.2.1.88). Catalysed by RHH-type transcriptional regulator, proline utilization regulon repressor / proline dehydrogenase / delta 1-pyrroline-5-carboxylate dehydrogenase: IM25_03105.
- 3'-Phosphoadenylyl sulfate <=> Adenylyl sulfate. 3'-Phosphoadenylyl sulfate + H2O <=> Adenylyl sulfate + Orthophosphate (R00508, EC 3.1.3.7). Catalysed by 3'(2'), 5'-bisphosphate nucleotidase: IM25_13815; bifunctional oligoribonuclease and PAP phosphatase NrnA: IM25_15355.
- UDP-L-arabinose <=> UDP-L-arabinofuranose (R09009, EC 5.4.99.9). Catalysed by UDP-galactopyranose mutase: IM25_07355.
- sn-Glycerol 3-phosphate <=> Glycerol. sn-Glycerol 3-phosphate + H2O <=> Glycerol + Orthophosphate (R00841, EC 3.1.3.21). Catalysed by glycerol-1-phosphatase: IM25_18825.
- sn-Glycerol 3-phosphate <=> Glycerone phosphate. sn-Glycerol 3-phosphate + NAD+ <=> Glycerone phosphate + NADH + H+ (R00842, EC 1.1.1.94). Catalysed by glycerol-3-phosphate dehydrogenase (NAD(P)+): IM25_04980, IM25_20650.
- sn-Glycerol 3-phosphate <=> Glycerone phosphate. sn-Glycerol 3-phosphate + NADP+ <=> Glycerone phosphate + NADPH + H+ (R00844, EC 1.1.1.94). Catalysed by glycerol-3-phosphate dehydrogenase (NAD(P)+): IM25_04980, IM25_20650.
- sn-Glycerol 3-phosphate <=> Glycerol. ATP + Glycerol <=> ADP + sn-Glycerol 3-phosphate (R00847, EC 2.7.1.30). Catalysed by glycerol kinase: IM25_22215.
- sn-Glycerol 3-phosphate <=> Glycerone phosphate. sn-Glycerol 3-phosphate + FAD <=> Glycerone phosphate + FADH2 (R00848, EC 1.1.5.3). Catalysed by glycerol-3-phosphate dehydrogenase: IM25_22210.
- Taurocholate <=> Cholic acid. Taurocholate + H2O <=> Cholic acid + Taurine (R02797, EC 3.5.1.24). Catalysed by choloylglycine hydrolase: IM25_02745.
- Glycocholate <=> Cholic acid. Glycocholate + H2O <=> Cholic acid + Glycine (R05835, EC 3.5.1.24). Catalysed by choloylglycine hydrolase: IM25_02745.
- Ethanolamine <=> Acetaldehyde. Ethanolamine <=> Acetaldehyde + Ammonia (R00749, EC 4.3.1.7). Catalysed by ethanolamine ammonia-lyase large subunit: IM25_04640; ethanolamine ammonia-lyase small subunit: IM25_04635.
- CDP-diacylglycerol <=> Phosphatidylglycerophosphate. CDP-diacylglycerol + sn-Glycerol 3-phosphate <=> CMP + Phosphatidylglycerophosphate (R01801, EC 2.7.8.5). Catalysed by CDP-diacylglycerol---glycerol-3-phosphate 3-phosphatidyltransferase: IM25_15520.
- CDP-diacylglycerol + Phosphatidylglycerol <=> Cardiolipin. Phosphatidylglycerol + CDP-diacylglycerol <=> Cardiolipin + CMP (R02030, EC 2.7.8.41). Catalysed by cardiolipin synthase (CMP-forming): IM25_18705.
- D-Glucose 6-phosphate <=> D-Glucose. ATP + D-Glucose <=> ADP + D-Glucose 6-phosphate (R00299, EC 2.7.1.2). Catalysed by glucokinase: IM25_03255, IM25_19910.
- D-Glucose 6-phosphate <=> D-Fructose 6-phosphate (R00771, EC 5.3.1.9). Catalysed by glucose-6-phosphate isomerase: IM25_03710, IM25_10915.
- D-Glucose 6-phosphate <=> 1D-myo-Inositol 3-phosphate (R07324, EC 5.5.1.4). Catalysed by myo-inositol-1-phosphate synthase: IM25_05955.
- Glutathione <=> Cys-Gly. Glutathione + H2O <=> Cys-Gly + L-Glutamate (R00494, EC 3.4.19.13). Catalysed by gamma-glutamyltranspeptidase / glutathione hydrolase: IM25_00660, IM25_07955.
- Cys-Gly <=> Glycine + L-Cysteine. Cys-Gly + H2O <=> L-Cysteine + Glycine (R00899, EC 3.4.11.1, 3.4.11.2). Catalysed by leucyl aminopeptidase: IM25_20055; aminopeptidase N: IM25_14475, IM25_17840.
- Glutathione <=> (5-L-Glutamyl)-L-amino acid. Glutathione + L-Amino acid <=> Cys-Gly + (5-L-Glutamyl)-L-amino acid (R01262, EC 2.3.2.2). Catalysed by gamma-glutamyltranspeptidase / glutathione hydrolase: IM25_00660, IM25_07955.
- R-S-Glutathione <=> R-S-Cysteinylglycine. R-S-Glutathione + H2O <=> R-S-Cysteinylglycine + L-Glutamate (R03916, EC 2.3.2.2). Catalysed by gamma-glutamyltranspeptidase / glutathione hydrolase: IM25_00660, IM25_07955.
- R-S-Cysteinylglycine <=> S-Substituted L-cysteine. R-S-Cysteinylglycine + H2O <=> S-Substituted L-cysteine + Glycine (R04951, EC 3.4.11.1, 3.4.11.2). Catalysed by leucyl aminopeptidase: IM25_20055; aminopeptidase N: IM25_14475, IM25_17840.
- Glutathione disulfide <=> Glutathione. Hydrogen peroxide + 2 Glutathione <=> Glutathione disulfide + 2 H2O (R00274, EC 1.11.1.9). Catalysed by glutathione peroxidase: IM25_09575, IM25_18390.
- Nitroalkane <=> Nitrite. Ethylnitronate + Oxygen + Reduced FMN <=> Acetaldehyde + Nitrite + FMN + H2O (R00025, EC 1.13.12.16). Catalysed by nitronate monooxygenase: IM25_17175.
- Peptide <=> L-Proline. Peptide + H2O <=> L-Proline + Peptide (R00135, EC 3.4.11.5). Catalysed by proline iminopeptidase: IM25_20135.
- Formamide <=> Ammonia. Formamide + H2O <=> Formate + Ammonia (R00524, EC 3.5.1.49). Catalysed by formamidase: IM25_11820.
- Nitrile <=> Ammonia. Nitrile + 2 H2O <=> Carboxylate + Ammonia (R00540, EC 3.5.5.1). Catalysed by nitrilase: IM25_18310.
- L-Asparagine <=> L-Aspartate. ATP + L-Aspartate + L-Glutamine + H2O <=> AMP + Diphosphate + L-Asparagine + L-Glutamate (R00578, EC 6.3.5.4). Catalysed by asparagine synthase (glutamine-hydrolysing): IM25_20015.
- ITP <=> IMP. ITP + H2O <=> IMP + Diphosphate (R00720, EC 3.6.1.66). Catalysed by XTP/dITP diphosphohydrolase: IM25_14115; nucleoside triphosphate diphosphatase: IM25_11420.
- ITP <=> IDP. ATP + IDP <=> ADP + ITP (R00722, EC 2.7.4.6). Catalysed by nucleoside-diphosphate kinase: IM25_14740.
- Ethanol <=> Acetaldehyde. Ethanol + NADP+ <=> Acetaldehyde + NADPH + H+ (R00746, EC 1.1.1.2). Catalysed by alcohol dehydrogenase (NADP+): IM25_01565.
- Ethanol <=> Acetaldehyde. Ethanol + NAD+ <=> Acetaldehyde + NADH + H+ (R00754, EC 1.1.1.1). Catalysed by S-(hydroxymethyl)glutathione dehydrogenase / alcohol dehydrogenase: IM25_20265; alcohol dehydrogenase, propanol-preferring: IM25_02915, IM25_08110.
- Mannitol <=> D-Fructose. Mannitol + NAD+ <=> D-Fructose + NADH + H+ (R00868, EC 1.1.1.67). Catalysed by mannitol 2-dehydrogenase: IM25_11945.
- D-Sorbitol <=> D-Fructose. D-Sorbitol + NAD+ <=> D-Fructose + NADH + H+ (R00875, EC 1.1.1.14). Catalysed by L-iditol 2-dehydrogenase: IM25_11940.

This pathway is Metabolic pathways - Rhodococcus sp. p52.
KEGG pathway rhq01100
